Path2Models BMID000000141216: Alanine, aspartate and glutamate metabolism
Organism: Sulfurimonas denitrificans (strain ATCC 33889 / DSM 1251)
23 reactions and 43 genes.
The model assigns no subsystems; reactions are grouped by the KEGG pathway of their KEGG reaction, so a group may be only a fragment of its pathway. Arrows are two-way because the pipeline did not curate directions.

reaction | equation | compartment | EC | gene rule | PMID
5-phosphoribosylamine:diphosphate phospho-alpha-D-ribosyltransferase (glutamate-amidating) | H2O + L-glutamine zwitterion + 5-phosphoribosyl diphosphate <-> diphosphate(3-) + 5-phosphonato-D-ribosylaminium(1-) + L-glutamate | intracellular | 2.4.2.14 | Suden_1871 or MetaCyc_GH9P_1926_MONOMER | -
hydrogen-carbonate:L-glutamine amido-ligase (ADP-forming, carbamate-phosphorylating) | H2O + 2 ATP + L-glutamine zwitterion + bicarbonate <-> 2 H(+) + carbamoyl phosphate(2-) + 2 ADP + L-glutamate + phosphate | intracellular | 6.3.5.5 | Suden_0080 or Suden_1467 or MetaCyc_GH9P_85_MONOMER or MetaCyc_GH9P_1516_MONOMER | -
carbamoyl-phosphate:L-aspartate carbamoyltransferase | H(+) + N-carbamoyl-L-aspartate(2-) + phosphate <-> carbamoyl phosphate(2-) + L-aspartate(1-) | intracellular | 2.1.3.2 | Suden_0461 or MetaCyc_GH9P_482_MONOMER | -
IMP:L-aspartate ligase (GDP-forming) | H(+) + IMP(2-) + L-aspartate(1-) + GTP <-> 2 H(+) + GDP(2-) + N(6)-(1,2-dicarboxylatoethyl)-AMP(4-) + phosphate | intracellular | 6.3.4.4 | Suden_0075 or MetaCyc_GH9P_80_MONOMER | -
N6-(1,2-dicarboxyethyl)AMP AMP-lyase (fumarate-forming) | AMP + fumarate(2-) <-> N(6)-(1,2-dicarboxylatoethyl)-AMP(4-) | intracellular | 4.3.2.2 | Suden_2095 or MetaCyc_GH9P_2154_MONOMER | -
L-aspartate:L-glutamine amido-ligase (AMP-forming) | H2O + ATP + L-glutamine zwitterion + L-aspartate(1-) <-> H(+) + diphosphate(3-) + AMP + L-asparagine zwitterion + L-glutamate | intracellular | 6.3.5.4 | Suden_0163 or Suden_0186 or Suden_0200 or Suden_0575 or Suden_1175 or Suden_1176 or MetaCyc_GH9P_168_MONOMER or MetaCyc_GH9P_191_MONOMER or MetaCyc_GH9P_205_MONOMER | -
L-Asparagine amidohydrolase | NH4(+) + L-aspartate(1-) <-> L-asparagine zwitterion + H2O | intracellular | 3.5.1.1, 3.5.1.38, 3.5.5.4 | Suden_0575 or Suden_0163 or Suden_0186 or Suden_0200 or MetaCyc_GH9P_600_MONOMER | -
L-aspartate:ammonia ligase (AMP-forming) | H(+) + diphosphate(3-) + AMP + L-asparagine zwitterion <-> NH4(+) + ATP + L-aspartate(1-) | intracellular | 6.3.1.1, 6.3.5.4 | Suden_0163 or Suden_0186 or Suden_0200 or Suden_0575 or MetaCyc_GH9P_168_MONOMER or MetaCyc_GH9P_191_MONOMER or MetaCyc_GH9P_205_MONOMER | -
L-Aspartic acid:oxygen oxidoreductase (deaminating) | H2O + dioxygen + L-aspartate(1-) <-> NH4(+) + hydrogen peroxide + oxaloacetate | intracellular | 1.4.3.15, 1.4.3.16, 1.4.3.2 | Suden_0420 | -
L-Glutamate:NADP+ oxidoreductase (deaminating) | H2O + NADP(+) + L-glutamate <-> H(+) + NH4(+) + 2-oxoglutarate + NADPH | intracellular | 1.4.1.13, 1.4.1.2, 1.4.1.3, 1.4.1.4 | Suden_1510 or Suden_1134 or Suden_1175 or Suden_1176 or MetaCyc_GH9P_1219_MONOMER or MetaCyc_GH9P_1220_MONOMER or MetaCyc_GH9P_1559_MONOMER or MetaCyc_GH9P_1879_MONOMER | -
L-Aspartate:2-oxoglutarate aminotransferase | oxaloacetate + L-glutamate <-> 2-oxoglutarate + L-aspartate(1-) | intracellular | 2.6.1.1 | Suden_1134 or MetaCyc_GH9P_1178_MONOMER or MetaCyc_GH9P_1960_MONOMER | -
L-Glutamate:NADP+ oxidoreductase (transaminating) | H(+) + 2-oxoglutarate + L-glutamine zwitterion + NADPH <-> NADP(+) + 2 L-glutamate | intracellular | 1.4.1.13 | Suden_1175 or Suden_1176 or Suden_1134 or Suden_1510 or Suden_0163 or Suden_0186 or Suden_0200 or MetaCyc_GH9P_1219_MONOMER or MetaCyc_GH9P_1220_MONOMER or MetaCyc_GH9P_1879_MONOMER | -
L-glutamate:NAD+ oxidoreductase (transaminating) | H(+) + NADH(2-) + 2-oxoglutarate + L-glutamine zwitterion <-> NAD(+) + 2 L-glutamate | intracellular | 1.4.1.14 | Suden_1175 or Suden_1176 or Suden_1134 or Suden_1510 or Suden_0163 or Suden_0186 or Suden_0200 | -
L-Glutamate:ammonia ligase (ADP-forming) | H(+) + L-glutamine zwitterion + ADP + phosphate <-> NH4(+) + ATP + L-glutamate | intracellular | 6.3.1.2 | Suden_1889 or MetaCyc_GH9P_1944_MONOMER | -
(S)-1-pyrroline-5-carboxylate:NAD+ oxidoreductase | 2 H2O + (S)-1-pyrroline-5-carboxylate + NAD(+) <-> H(+) + NADH(2-) + L-glutamate | intracellular | 1.5.1.-, 1.5.1.12 | Suden_1327 | -
(S)-1-pyrroline-5-carboxylate:NADP+ oxidoreductase | 2 H2O + (S)-1-pyrroline-5-carboxylate + NADP(+) <-> H(+) + NADPH + L-glutamate | intracellular | 1.5.1.12 | Suden_1327 or MetaCyc_GH9P_1375_MONOMER | -
L-glutamine:D-fructose-6-phosphate isomerase (deaminating) | L-glutamine zwitterion + beta-D-fructofuranose 6-phosphate(2-) <-> 2-ammonio-2-deoxy-D-glucopyranose 6-phosphate(1-) + L-glutamate | intracellular | 2.6.1.16 | Suden_1483 or MetaCyc_GH9P_1532_MONOMER | -
L-glutamate:NAD+ oxidoreductase (deaminating) | H2O + NAD(+) + L-glutamate <-> H(+) + NADH(2-) + NH4(+) + 2-oxoglutarate | intracellular | 1.4.1.2, 1.4.1.3, 1.4.1.4 | Suden_1510 or Suden_1134 or Suden_1175 or Suden_1176 | -
L-Alanine:2-oxoglutarate aminotransferase | pyruvate + L-glutamate <-> 2-oxoglutarate + L-alanine zwitterion | intracellular | 2.6.1.2 | Suden_1134 | -
L-Glutamine amidohydrolase | H2O + L-glutamine zwitterion <-> NH4(+) + L-glutamate | intracellular | 1.4.1.13, 1.4.7.1, 3.5.1.2, 3.5.1.38, 4.3.3.6, 6.3.5.4, 6.3.5.5 | Suden_1889 or MetaCyc_GH9P_1175_MONOMER or MetaCyc_GH9P_85_MONOMER or MetaCyc_GH9P_168_MONOMER or MetaCyc_GH9P_191_MONOMER or MetaCyc_GH9P_205_MONOMER or MetaCyc_GH9P_1219_MONOMER or MetaCyc_GH9P_1220_MONOMER or MetaCyc_GH9P_1516_MONOMER or MetaCyc_GH9P_1879_MONOMER | -
L-Citrulline:L-aspartate ligase (AMP-forming) | H(+) + diphosphate(3-) + AMP + (N(omega)-L-arginino)succinate(1-) <-> L-citrulline zwitterion + ATP + L-aspartate(1-) | intracellular | 6.3.4.5 | Suden_1373 or MetaCyc_GH9P_1421_MONOMER | -
N-Acetyl-L-aspartate amidohydrolase | H2O + N-acetyl-L-aspartate(2-) <-> acetate + L-aspartate(1-) | intracellular | 3.5.1.15 | MetaCyc_GH9P_1741_MONOMER | -
2-(Nomega-L-arginino)succinate arginine-lyase (fumarate-forming) | L-argininium(1+) + fumarate(2-) <-> (N(omega)-L-arginino)succinate(1-) | intracellular | 4.3.2.1 | Suden_0866 or MetaCyc_GH9P_907_MONOMER | -